Organism: Citrobacter youngae
Category: Metabolite Pathway / Metabolic
Propagated by homology from SMP0653510

Description:
The metabolism of 1-Acyl-sn-glycero-3-phosphoethanolamine compounds represents a tightly coordinated sequence of biosynthetic and degradative processes that connect lipid metabolism with central carbon pathways such as glycolysis. The pathway typically begins with the formation of glycerol 3-phosphate, generated through the NADPH-dependent reduction of dihydroxyacetone phosphate (DHAP) by glycerol-3-phosphate dehydrogenase, linking the lipid pathway to glycolytic intermediates. This glycerol 3-phosphate then serves as a foundational scaffold for phospholipid biosynthesis. In the first acylation step, glycerol-3-phosphate acyltransferase transfers an acyl group from a corresponding acyl-CoA (such as lauroyl-, myristoyl-, or palmitoyl-CoA) to the sn-1 position, producing a lysophosphatidic acid (LysoPA) species. A second acyl chain, typically unsaturated, is added at the sn-2 position by 1-acylglycerol-3-phosphate O-acyltransferase, forming a fully acylated phosphatidic acid (PA). This PA is then activated by CDP-diglyceride synthetase using cytidine triphosphate (CTP) to yield CDP-diacylglycerol (CDP-DG), a key intermediate in the biosynthesis of phospholipids. Through the action of phosphatidylserine synthase, L-serine is incorporated to form phosphatidylserine (PS), which is subsequently decarboxylated by phosphatidylserine decarboxylase to produce phosphatidylethanolamine (PE). This PE can then undergo N-acylation of its ethanolamine headgroup, catalyzed by phospholipase A1, which transfers an additional acyl group (often saturated) from an acyl-CoA to form 1-Acyl-sn-glycero-3-phosphoethanolamine (N-acyl-PE). At this point, the N-acyl-PE molecule may function as a membrane-associated signaling or structural lipid. However, it can also be routed back into central metabolism. Glycerophosphoryl diester phosphodiesterase hydrolyzes the compound to yield 1-acyl-sn-glycerol 3-phosphate, ethanolamine, and a proton. The liberated ethanolamine is further catabolized by ethanolamine ammonia-lyase, which converts it into acetaldehyde and ammonia. Acetaldehyde is then oxidized by acetaldehyde dehydrogenase in the presence of NAD⁺ and Coenzyme A to form acetyl-CoA, a core metabolic intermediate that feeds directly into the TCA cycle or glycolysis via the acetyl-CoA.

Pathway: 1-Acyl-sn-glycero-3-phosphoglycerol (N-C18:1) metabolism (SMP0683755)